One subsystem of tmpcompute (MatheusAmorim7/archivesforfastcore), a genome-scale metabolic model of an organism or community that the file does not name: 4 reactions.
The model file names no subsystems; reactions are grouped by the subsystem or pathway that their identifiers have in BiGG, VMH, KEGG or MetaCyc, so a group may be only a fragment of its pathway.

1. L-Glutamate 5-semialdehyde:NAD+ oxidoreductase Arginine and proline metabolism EC:1.5.1.12, EC 1.2.1.88
   L-Glutamate_5-semialdehyde(m) + NAD+(m) + H2O(m) ⇌ Glutamate(m) + NADH(m)  (mito)

2. L-Glutamine:pyruvate aminotransferase Glutamate metabolism EC:2.6.1.15
   Glutamine(c) + Pyruvate(c) → 2-Oxoglutaramate(c) + Alanine(c)  (cyto)

3. L-Glutamine:pyruvate aminotransferase Glutamate metabolism EC:2.6.1.15
   Glutamine(m) + Pyruvate(m) → 2-Oxoglutaramate(m) + Alanine(m)  (mito)

4. 2-Oxoglutaramate amidohydrolase Glutamate metabolism EC:3.5.1.3, EC 3.5.1.111
   2-Oxoglutaramate(m) + H2O(m) → AKG(m) + NH3(m)  (mito)

Subsystem: UREA CYCLE